580026.0 (lanl/friendlyNets): Purine metabolism
Organism: Adlercreutzia mucosicola
53 reactions and 36 genes.
The model file names no subsystems; reactions are grouped by the subsystem or pathway that their identifiers have in BiGG, VMH, KEGG or MetaCyc, so a group may be only a fragment of its pathway.

- XTP + H2O → XMP + PPi + 2 H+ in the cytosol. XTP pyrophosphohydrolase (EC 3.6.1.-, 3.6.1.19, 3.6.1.66), encoded by WP_028027562.1.
- H2O + ATP + L-Glutamine + XMP → PPi + AMP + L-Glutamate + 3 H+ + GMP in the cytosol. Xanthosine-5'-phosphate:L-glutamine amido-ligase (AMP-forming) (EC 6.3.5.2), encoded by WP_084636175.1 or WP_028027050.1 or WP_028027050.1.
- GMP + H2O → Guanosine + Phosphate in the cytosol. Guanosine 5'-monophosphate phosphohydrolase (EC 3.1.3.5), encoded by WP_035022244.1 or WP_028026661.1.
- Phosphate + Guanosine ⇌ Guanine + Ribose 1-phosphate in the cytosol. guanosine:phosphate alpha-D-ribosyltransferase (EC 2.4.2.1, 2.4.2.15), encoded by WP_035021448.1.
- PRPP + Guanine → PPi + H+ + GMP in the cytosol. GMP:diphosphate 5-phospho-alpha-D-ribosyltransferase (EC 2.4.2.22, 2.4.2.7, 2.4.2.8), encoded by WP_028026938.1.
- ATP + H+ + GMP ⇌ ADP + GDP in the cytosol. ATP:GMP phosphotransferase (EC 2.7.4.8), encoded by WP_028026282.1.
- Phosphate + Deoxyguanosine ⇌ Guanine + deoxyribose-1-phosphate in the cytosol. Deoxyguanosine:orthophosphate ribosyltransferase (EC 2.4.2.1, 2.4.2.4), encoded by WP_035021448.1.
- Deoxyadenosine + Phosphate ⇌ deoxyribose-1-phosphate + Adenine in the cytosol. Deoxyadenosine:orthophosphate ribosyltransferase (EC 2.4.2.1), encoded by WP_035021448.1.
- Adenine + H2O + H+ → NH3 + HYXN in the cytosol. Adenine aminohydrolase (EC 3.5.4.2), encoded by WP_028026904.1.
- PRPP + HYXN → IMP + PPi + H+ in the cytosol. IMP:diphosphate phospho-D-ribosyltransferase (EC 2.4.2.8), encoded by WP_028026938.1.
- GTP + L-Aspartate + IMP → Phosphate + GDP + 2 H+ + Adenylosuccinate in the cytosol. IMP:L-aspartate ligase (GDP-forming) (EC 6.3.4.4), encoded by WP_028027697.1.
- Adenylosuccinate ⇌ Fumarate + AMP in the cytosol. N6-(1,2-dicarboxyethyl)AMP AMP-lyase (fumarate-forming) (EC 4.3.2.2), encoded by WP_028026074.1 or WP_028026074.1.
- SAICAR ⇌ H+ + Fumarate + AICAR in the cytosol. 1-(5'-Phosphoribosyl)-5-amino-4-(N-succinocarboxamide)-imidazole AMP-lyase (EC 4.3.2.2), encoded by WP_028026074.1.
- AICAR + PPi + H+ ⇌ 5-Amino-4-imidazolecarboxyamide + PRPP in the cytosol. 1-(5'-Phosphoribosyl)-5-amino-4-imidazolecarboxamide:pyrophosphate phosphoribosyltransferase (EC 2.4.2.7), encoded by WP_028026765.1.
- PRPP + Adenine → PPi + AMP + H+ in the cytosol. AMP:diphosphate phospho-D-ribosyltransferase (EC 2.4.2.7, 2.4.2.8), encoded by WP_028026765.1.
- H2O + L-Glutamine + PRPP → 5-Phosphoribosylamine + PPi + L-Glutamate + H+ in the cytosol. 5-phosphoribosylamine:diphosphate phospho-alpha-D-ribosyltransferase (glutamate-amidating) (EC 2.4.2.14), encoded by WP_028025991.1 or WP_035021559.1.
- ATP + Glycine + 5-Phosphoribosylamine → ADP + Phosphate + H+ + GAR in the cytosol. 5-Phospho-D-ribosylamine:glycine ligase (ADP-forming) (EC 6.3.4.13), encoded by WP_028027698.1.
- 10-Formyltetrahydrofolate + GAR ⇌ H+ + Tetrahydrofolate + N-Formyl-GAR in the cytosol. 10-Formyltetrahydrofolate:5'-phosphoribosylglycinamide formyltransferase (EC 2.1.2.2), encoded by WP_028026136.1.
- 10-Formyltetrahydrofolate + AICAR ⇌ Tetrahydrofolate + FAICAR in the cytosol. 10-Formyltetrahydrofolate:5'-phosphoribosyl-5-amino-4-imidazolecarboxamide formyltransferase (EC 2.1.2.3), encoded by WP_028026771.1.
- H2O + IMP ⇌ FAICAR in the cytosol. IMP 1,2-hydrolase (decyclizing) (EC 2.1.2.3, 3.5.4.10), encoded by WP_028026770.1.
- H2O + ATP + L-Glutamine + N-Formyl-GAR → ADP + Phosphate + L-Glutamate + H+ + 5'-Phosphoribosylformylglycinamidine in the cytosol. 5'-Phosphoribosylformylglycinamide:L-glutamine amido-ligase (ADP-forming) (EC 6.3.5.3), encoded by WP_028026082.1 and WP_028026082.1.
- 5'-Phosphoribosylformylglycinamidine + ATP → AIR + ADP + Phosphate + H+ in the cytosol. 2-(Formamido)-N1-(5-phosphoribosyl)acetamidine cyclo-ligase (ADP-forming) (EC 6.3.3.1), encoded by WP_035021258.1.
- H2O + IMP → Phosphate + Inosine in the cytosol. Inosine 5'-monophosphate phosphohydrolase (EC 3.1.3.5, 3.1.3.99), encoded by WP_035022244.1 or WP_028026661.1.
- Inosine + Phosphate ⇌ Ribose 1-phosphate + HYXN in the cytosol. inosine:phosphate alpha-D-ribosyltransferase (EC 2.4.2.1, 2.4.2.15), encoded by WP_035021448.1.
- Deoxyinosine + Phosphate ⇌ HYXN + deoxyribose-1-phosphate in the cytosol. Deoxyinosine:orthophosphate ribosyltransferase (EC 2.4.2.1, 2.4.2.4), encoded by WP_035021448.1.
- Adenosine + Phosphate ⇌ Adenine + Ribose 1-phosphate in the cytosol. Adenosine:phosphate alpha-D-ribosyltransferase (EC 2.4.2.1), encoded by WP_035021448.1.
- Phosphate + Xanthosine ⇌ XAN + Ribose 1-phosphate in the cytosol. Xanthosine:orthophosphate ribosyltransferase (EC 2.4.2.-, 2.4.2.1), encoded by WP_035021448.1.
- H2O + NAD + IMP ⇌ NADH + H+ + XMP in the cytosol. IMP:NAD+ oxidoreductase (EC 1.1.1.205), encoded by WP_028026984.1.
- H2O + XMP → Xanthosine + Phosphate in the cytosol. Xanthosine 5'-phosphate phosphohydrolase (EC 3.1.3.5), encoded by WP_035022244.1 or WP_028026661.1.
- Guanosine 3',5'-bis(diphosphate) + H2O → GDP + PPi in the cytosol. guanosine-3',5'-bis(diphosphate) 3'-diphosphohydrolase (EC 3.1.7.2), encoded by WP_235715508.1.
- ATP + AMP + H+ ⇌ 2 ADP in the cytosol. ATP:AMP phosphotransferase (EC 2.7.4.3), encoded by WP_028026223.1.
- GTP + trdrd → dGTP + H2O + trdox in the cytosol. 2'-Deoxyguanosine 5'-triphosphate:oxydized-thioredoxin 2'-oxidoreductase (EC 1.17.4.2), encoded by WP_028027478.1 or WP_028027636.1 or WP_235715560.1.
- ATP + dGDP ⇌ ADP + dGTP in the cytosol. ATP:dGDP phosphotransferase (EC 2.7.4.6), encoded by WP_028027118.1.
- H2O + dGTP → PPi + 2 H+ + dGMP in the cytosol. 2'-Deoxyguanosine 5'-triphosphate diphosphohydrolase (EC 3.6.1.-, 3.6.1.19), encoded by WP_051191119.1.
- dGMP + H2O → Deoxyguanosine + Phosphate in the cytosol. 2'-Deoxyguanosine 5'-monophosphate phosphohydrolase (EC 3.1.3.5), encoded by WP_035022244.1 or WP_028026661.1.
- ATP + H+ + dGMP ⇌ dGDP + ADP in the cytosol. ATP:(d)GMP phosphotransferase (EC 2.7.4.12, 2.7.4.8), encoded by WP_028026282.1.
- ATP + GDP ⇌ ADP + GTP in the cytosol. ATP:GDP phosphotransferase (EC 2.7.4.6), encoded by WP_028027118.1.
- 5-phosphoribosyl-5-carboxyaminoimidazole ⇌ 5'-Phosphoribosyl-4-carboxy-5-aminoimidazole in the cytosol. 5-carboxyamino-1-(5-phospho-D-ribosyl)imidazole carboxymutase (EC 5.4.99.18), encoded by WP_028025975.1.
- 5'-Phosphoribosyl-4-carboxy-5-aminoimidazole + ATP + L-Aspartate → SAICAR + ADP + Phosphate + H+ in the cytosol. 1-(5-Phosphoribosyl)-5-amino-4-carboxyimidazole:L-aspartate ligase (ADP-forming) (EC 6.3.2.6), encoded by WP_028026080.1.
- IDP + ATP ⇌ ADP + ITP in the cytosol. ATP:IDP phosphotransferase (EC 2.7.4.6), encoded by WP_028027118.1.
- ITP + H2O → PPi + 2 H+ + IMP in the cytosol. Inosine 5'-triphosphate pyrophosphohydrolase (EC 3.6.1.-, 3.6.1.19, 3.6.1.8), encoded by WP_028027562.1.
- ATP + GTP → Guanosine 5'-triphosphate,3'-diphosphate + AMP + 2 H+ in the cytosol. ATP:GTP 3'-diphosphotransferase (EC 2.7.6.5), encoded by WP_202095533.1 or WP_235715508.1.
- dAMP + ATP + H+ ⇌ ADP + dADP in the cytosol. ATP:dAMP phosphotransferase (EC 2.7.4.11, 2.7.4.3), encoded by WP_028026223.1.
- ATP + dADP ⇌ ADP + dATP in the cytosol. ATP:dADP phosphotransferase (EC 2.7.4.6), encoded by WP_028027118.1.
- H2O + GTP → Phosphate + GDP + H+ in the cytosol. GTP phosphohydrolase (vesicle-releasing) (EC 3.6.1.15, 3.6.1.5, 3.6.5.1), encoded by WP_035021239.1.
- H2O + dAMP → Phosphate + Deoxyadenosine in the cytosol. 2'-Deoxyadenosine 5'-monophosphate phosphohydrolase (EC 3.1.3.5), encoded by WP_035022244.1 or WP_028026661.1.
- H2O + GTP → PPi + 2 H+ + GMP in the cytosol. GTP diphosphohydrolase (diphosphate-forming) (EC 3.6.1.19, 3.6.1.8), encoded by WP_051191119.1.
- GDP + trdrd → H2O + dGDP + trdox in the cytosol. 2'-Deoxyguanosine 5'-diphosphate:oxidized-thioredoxin 2'-oxidoreductase (EC 1.17.4.1), encoded by WP_028026245.1 or WP_035021223.1.
- ATP + CO2 + NH3 ⇌ ADP + 2 H+ + Carbamoylphosphate in the cytosol. ATP:carbamate phosphotransferase (EC 2.7.2.2), encoded by WP_028027447.1 or WP_028027520.1.
- H2O + ATP → PPi + AMP + 2 H+ in the cytosol. ATP diphosphohydrolase (diphosphate-forming) (EC 3.6.1.8), encoded by WP_051191119.1.
- dITP + H2O → dIMP + PPi + 2 H+ in the cytosol. 2'-Deoxyinosine-5'-triphosphate pyrophosphohydrolase (EC 3.6.1.-, 3.6.1.19), encoded by WP_028027562.1.
- ATP + trdrd → H2O + dATP + trdox in the cytosol. 2'-Deoxyadenosine 5'-triphosphate:oxydized-thioredoxin 2'-oxidoreductase (EC 1.17.4.2), encoded by WP_028027478.1 or WP_028027636.1 or WP_235715560.1.
- 5-Hydroxy-2-oxo-4-ureido-2,5-dihydro-1H-imidazole-5-carboxylate → (R)-Allantoin + CO2 in the cytosol. rxn04457, no gene assigned.

Genes: WP_028026938.1, WP_035021448.1, WP_028026074.1, WP_028026765.1, WP_028027562.1, WP_235715508.1, WP_028026223.1, WP_028026904.1, WP_035022244.1, WP_028026661.1, WP_084636175.1, WP_028027050.1, WP_028027478.1, WP_028027636.1, WP_235715560.1, WP_028025991.1, WP_035021559.1, WP_028027118.1, WP_028027697.1, WP_028026282.1, WP_028026080.1, WP_028026770.1, WP_028025975.1, WP_028027698.1, WP_202095533.1, WP_035021258.1, WP_028026771.1, WP_028026984.1, WP_035021239.1, WP_051191119.1, WP_028026082.1, WP_028026245.1, WP_035021223.1, WP_028027447.1, WP_028027520.1, WP_028026136.1